Biosynthesis of nucleotide sugars - Bradyrhizobium brasilense CB627
KEGG pathway bbra01250
Organism: Bradyrhizobium brasilense CB627 (Prokaryotes > Bacteria > Alphaproteobacteria > Bradyrhizobium)
Genes are placed on KEGG's reference pathway by orthology. The organism may not use every step.
Class: Pathway map

## UDP-MurNAc biosynthesis, Fru-6P => UDP-MurNAc (module M00995, complete in this genome)
Step 1: D-Fructose 6-phosphate => D-Glucosamine 6-phosphate. L-Glutamine + D-Fructose 6-phosphate <=> L-Glutamate + D-Glucosamine 6-phosphate (R00768, EC 2.6.1.16). Catalysed by glutamine---fructose-6-phosphate transaminase (isomerizing): QA636_14010, glmS (QA636_23020), glmS (QA636_36445).
Step 2: D-Glucosamine 6-phosphate => alpha-D-Glucosamine 1-phosphate. alpha-D-Glucosamine 1-phosphate <=> D-Glucosamine 6-phosphate (R02060, EC 5.4.2.10). Catalysed by phosphoglucosamine mutase: glmM (QA636_06800).
Step 3: alpha-D-Glucosamine 1-phosphate => N-Acetyl-alpha-D-glucosamine 1-phosphate. Acetyl-CoA + alpha-D-Glucosamine 1-phosphate <=> CoA + N-Acetyl-alpha-D-glucosamine 1-phosphate (R05332, EC 2.3.1.157). Catalysed by bifunctional UDP-N-acetylglucosamine pyrophosphorylase / glucosamine-1-phosphate N-acetyltransferase: glmU (QA636_23065).
Step 4: N-Acetyl-alpha-D-glucosamine 1-phosphate => UDP-N-acetyl-alpha-D-glucosamine. UTP + N-Acetyl-alpha-D-glucosamine 1-phosphate <=> Diphosphate + UDP-N-acetyl-alpha-D-glucosamine (R00416, EC 2.7.7.23). Catalysed by bifunctional UDP-N-acetylglucosamine pyrophosphorylase / glucosamine-1-phosphate N-acetyltransferase: glmU.
Step 5: UDP-N-acetyl-alpha-D-glucosamine => UDP-N-acetyl-3-(1-carboxyvinyl)-D-glucosamine. Phosphoenolpyruvate + UDP-N-acetyl-alpha-D-glucosamine <=> UDP-N-acetyl-3-(1-carboxyvinyl)-D-glucosamine + Orthophosphate (R00660, EC 2.5.1.7). Catalysed by UDP-N-acetylglucosamine 1-carboxyvinyltransferase: murA (QA636_00030).
Step 6: UDP-N-acetyl-3-(1-carboxyvinyl)-D-glucosamine => UDP-N-acetylmuramate. UDP-N-acetylmuramate + NAD+ <=> UDP-N-acetyl-3-(1-carboxyvinyl)-D-glucosamine + NADH + H+ (R03191, EC 1.3.1.98). Catalysed by UDP-N-acetylmuramate dehydrogenase: murB (QA636_13295). Alternatively: UDP-N-acetylmuramate + NADP+ <=> UDP-N-acetyl-3-(1-carboxyvinyl)-D-glucosamine + NADPH + H+ (R03192, EC 1.3.1.98). Catalysed by UDP-N-acetylmuramate dehydrogenase: murB.

## UDP-ManNAc3NAcA biosynthesis, UDP-GlcNAc => UDP-ManNAc3NAcA (module M01035, complete in this genome)
Step 1: UDP-N-acetyl-alpha-D-glucosamine => UDP-N-acetyl-2-amino-2-deoxy-D-glucuronate. UDP-N-acetyl-alpha-D-glucosamine + 2 NAD+ + H2O <=> UDP-N-acetyl-2-amino-2-deoxy-D-glucuronate + 2 NADH + 2 H+ (R00421, EC 1.1.1.136). Catalysed by UDP-N-acetyl-D-glucosamine dehydrogenase: QA636_16135.
Step 2: UDP-N-acetyl-2-amino-2-deoxy-D-glucuronate => UDP-2-acetamido-2-deoxy-alpha-D-ribo-hex-3-uluronate. UDP-N-acetyl-2-amino-2-deoxy-D-glucuronate + NAD+ <=> UDP-2-acetamido-2-deoxy-alpha-D-ribo-hex-3-uluronate + NADH + H+ (R10140, EC 1.1.1.335). Catalysed by UDP-N-acetyl-2-amino-2-deoxyglucuronate dehydrogenase: QA636_16015; UDP-N-acetyl-2-amino-2-deoxyglucuronate dehydrogenase: QA636_16145.
Step 3: UDP-2-acetamido-2-deoxy-alpha-D-ribo-hex-3-uluronate => UDP-2-acetamido-3-amino-2,3-dideoxy-alpha-D-glucuronate. UDP-2-acetamido-2-deoxy-alpha-D-ribo-hex-3-uluronate + L-Glutamate <=> UDP-2-acetamido-3-amino-2,3-dideoxy-alpha-D-glucuronate + 2-Oxoglutarate (R10141, EC 2.6.1.98). Catalysed by UDP-2-acetamido-2-deoxy-ribo-hexuluronate aminotransferase: QA636_16425.
Step 4: UDP-2-acetamido-3-amino-2,3-dideoxy-alpha-D-glucuronate => UDP-2,3-diacetamido-2,3-dideoxy-alpha-D-glucuronate. Acetyl-CoA + UDP-2-acetamido-3-amino-2,3-dideoxy-alpha-D-glucuronate <=> CoA + UDP-2,3-diacetamido-2,3-dideoxy-alpha-D-glucuronate (R10100, EC 2.3.1.201). Catalysed by UDP-2-acetamido-3-amino-2,3-dideoxy-glucuronate N-acetyltransferase: QA636_16020.
Step 5: UDP-2,3-diacetamido-2,3-dideoxy-alpha-D-glucuronate <=> UDP-2,3-diacetamido-2,3-dideoxy-alpha-D-mannuronate (R09600, EC 5.1.3.23). Catalysed by UDP-GlcNAc3NAcA epimerase: wecB (QA636_16055).

## dTDP-L-Rha biosynthesis, Glc-1P => dTDP-L-Rha (module M00793, complete in this genome)
Step 1: D-Glucose 1-phosphate => dTDP-glucose. dTTP + D-Glucose 1-phosphate <=> Diphosphate + dTDP-glucose (R02328, EC 2.7.7.24). Catalysed by glucose-1-phosphate thymidylyltransferase: rfbA (QA636_29650).
Step 2: dTDP-glucose => dTDP-4-oxo-6-deoxy-D-glucose. dTDP-glucose <=> dTDP-4-oxo-6-deoxy-D-glucose + H2O (R06513, EC 4.2.1.46). Catalysed by dTDP-glucose 4,6-dehydratase: rfbB (QA636_29655).
Step 3: dTDP-4-oxo-6-deoxy-D-glucose <=> dTDP-4-dehydro-beta-L-rhamnose (R06514, EC 5.1.3.13). Catalysed by dTDP-4-dehydrorhamnose 3,5-epimerase: rfbC (QA636_08335), rfbC (QA636_29645).
Step 4: dTDP-4-dehydro-beta-L-rhamnose => dTDP-L-rhamnose. dTDP-L-rhamnose + NADP+ <=> dTDP-4-dehydro-beta-L-rhamnose + NADPH + H+ (R02777, EC 1.1.1.133). Catalysed by dTDP-4-dehydrorhamnose reductase: rfbD (QA636_29640).

## UDP-Glc biosynthesis, Glc => UDP-Glc (module M00549, complete in this genome)
Step 1: alpha-D-Glucose => alpha-D-Glucose 6-phosphate. Polyphosphate + alpha-D-Glucose <=> Polyphosphate + alpha-D-Glucose 6-phosphate (R02189, EC 2.7.1.63). Catalysed by polyphosphate glucokinase: QA636_24400.
Step 2: alpha-D-Glucose 6-phosphate => D-Glucose 1-phosphate. D-Glucose 1-phosphate <=> alpha-D-Glucose 6-phosphate (R00959, EC 5.4.2.2). Catalysed by phosphoglucomutase: pgm (QA636_10475); phosphomannomutase / phosphoglucomutase: QA636_03545.
Step 3: D-Glucose 1-phosphate => UDP-glucose. UTP + D-Glucose 1-phosphate <=> Diphosphate + UDP-glucose (R00289, EC 2.7.7.9). Catalysed by UTP--glucose-1-phosphate uridylyltransferase: galU (QA636_39200).

## GDP-Man biosynthesis, Fru-6P => GDP-Man (module M01000, complete in this genome)
Step 1: D-Fructose 6-phosphate <=> D-Mannose 6-phosphate. D-Mannose 6-phosphate <=> D-Fructose 6-phosphate (R00772, EC 5.3.1.8). Catalysed by mannose-1-phosphate guanylyltransferase / mannose-6-phosphate isomerase: QA636_16415.
Step 2: D-Mannose 6-phosphate <=> D-Mannose 1-phosphate (R01818, EC 5.4.2.8). Catalysed by phosphomannomutase / phosphoglucomutase: QA636_03545.
Step 3: D-Mannose 1-phosphate => GDP-mannose. GTP + D-Mannose 1-phosphate <=> Diphosphate + GDP-mannose (R00885, EC 2.7.7.13). Catalysed by mannose-1-phosphate guanylyltransferase / mannose-6-phosphate isomerase: QA636_16415.

## GDP-L-Fuc biosynthesis, GDP-Man => GDP-L-Fuc (module M01016, complete in this genome)
Step 1: GDP-mannose => GDP-4-dehydro-6-deoxy-D-mannose. GDP-mannose <=> GDP-4-dehydro-6-deoxy-D-mannose + H2O (R00888, EC 4.2.1.47). Catalysed by GDPmannose 4,6-dehydratase: gmd (QA636_16210), gmd (QA636_36450).
Step 2: GDP-4-dehydro-6-deoxy-D-mannose => GDP-L-fucose. GDP-L-fucose + NADP+ <=> GDP-4-dehydro-6-deoxy-D-mannose + NADPH + H+ (R05692, EC 1.1.1.271). Catalysed by GDP-L-fucose synthase: QA636_16215, QA636_36455.

## UDP-GlcA/GalA biosynthesis, UDP-Glc => UDP-GlcA => UDP-GalA (module M00999, complete in this genome)
Step 1: UDP-glucose => UDP-glucuronate. UDP-glucose + H2O + 2 NAD+ <=> UDP-glucuronate + 2 NADH + 2 H+ (R00286, EC 1.1.1.22). Catalysed by UDPglucose 6-dehydrogenase: QA636_29635.
Step 2: UDP-glucuronate <=> UDP-D-galacturonate (R01385, EC 5.1.3.6). Catalysed by UDP-glucuronate 4-epimerase: QA636_29850.

## UDP-Galf biosynthesis, UDP-Glc => UDP-Galf (module M01004, complete in this genome)
Step 1: UDP-glucose <=> UDP-alpha-D-galactose (R00291, EC 5.1.3.2). Catalysed by UDP-glucose 4-epimerase: galE (QA636_02955), QA636_15975, QA636_16040, QA636_16045, galE (QA636_16360), galE (QA636_29600).
Step 2: UDP-alpha-D-galactose <=> UDP-alpha-D-galactofuranose (R00505, EC 5.4.99.9). Catalysed by UDP-galactopyranose mutase: glf (QA636_05260).

## ADP-LDmanHep biosynthesis, sedoheptulose-7P => ADP-LDmanHep (module M00064, partly present)
Step 1: Sedoheptulose 7-phosphate => D-glycero-beta-D-manno-Heptose 7-phosphate. Reaction R05645. No gene is listed for this step.
Step 2: D-glycero-beta-D-manno-Heptose 7-phosphate => D-glycero-beta-D-manno-Heptose 1,7-bisphosphate. ATP + D-glycero-beta-D-manno-Heptose 7-phosphate <=> ADP + D-glycero-beta-D-manno-Heptose 1,7-bisphosphate (R05646, EC 2.7.1.167). Catalysed by D-beta-D-heptose 7-phosphate kinase / D-beta-D-heptose 1-phosphate adenosyltransferase: rfaE1 (QA636_16380).
Step 3: D-glycero-beta-D-manno-Heptose 1,7-bisphosphate => D-glycero-beta-D-manno-Heptose 1-phosphate. D-glycero-beta-D-manno-Heptose 1,7-bisphosphate + H2O <=> D-glycero-beta-D-manno-Heptose 1-phosphate + Orthophosphate (R05647, EC 3.1.3.82). Catalysed by D-glycero-D-manno-heptose 1,7-bisphosphate phosphatase: QA636_16160.
Step 4: D-glycero-beta-D-manno-Heptose 1-phosphate => ADP-D-glycero-beta-D-manno-heptose. ATP + D-glycero-beta-D-manno-Heptose 1-phosphate <=> Diphosphate + ADP-D-glycero-beta-D-manno-heptose (R05644, EC 2.7.7.70). Catalysed by D-beta-D-heptose 7-phosphate kinase / D-beta-D-heptose 1-phosphate adenosyltransferase: rfaE1.
Step 5: ADP-D-glycero-beta-D-manno-heptose <=> ADP-L-glycero-beta-D-manno-heptose (R05176, EC 5.1.3.20). Catalysed by ADP-L-glycero-D-manno-heptose 6-epimerase: rfaD (QA636_16375).

## CMP-KDO biosynthesis, ribulose-5P => CMP-KDO (module M00063, partly present)
Step 1: D-Ribulose 5-phosphate => D-Arabinose 5-phosphate. D-Arabinose 5-phosphate <=> D-Ribulose 5-phosphate (R01530, EC 5.3.1.13). Catalysed by arabinose-5-phosphate isomerase: QA636_38090.
Step 2: D-Arabinose 5-phosphate => 3-Deoxy-D-manno-octulosonate 8-phosphate. 3-Deoxy-D-manno-octulosonate 8-phosphate + Orthophosphate <=> Phosphoenolpyruvate + D-Arabinose 5-phosphate + H2O (R03254, EC 2.5.1.55). Catalysed by 2-dehydro-3-deoxyphosphooctonate aldolase (KDO 8-P synthase): kdsA (QA636_21955).
Step 3: 3-Deoxy-D-manno-octulosonate 8-phosphate => 3-Deoxy-D-manno-octulosonate. Reaction R03350. No gene is listed for this step.
Step 4: 3-Deoxy-D-manno-octulosonate => CMP-3-deoxy-D-manno-octulosonate. CTP + 3-Deoxy-D-manno-octulosonate <=> Diphosphate + CMP-3-deoxy-D-manno-octulosonate (R03351, EC 2.7.7.38). Catalysed by 3-deoxy-manno-octulosonate cytidylyltransferase (CMP-KDO synthetase): QA636_39725.

## UDP-MurNAc biosynthesis, anhMurNAc => UDP-MurNAc (module M00996, partly present)
Step 1: 1,6-Anhydro-N-acetyl-beta-muramate => N-Acetylmuramic acid 6-phosphate. ATP + 1,6-Anhydro-N-acetyl-beta-muramate + H2O <=> ADP + N-Acetylmuramic acid 6-phosphate (R12755, EC 2.7.1.170). Catalysed by anhydro-N-acetylmuramic acid kinase: QA636_24025.
Step 2: N-Acetylmuramic acid 6-phosphate => N-Acetylmuramate. Reaction R11785. No gene is listed for this step.
Step 3: N-Acetylmuramate => N-Acetylmuramic acid alpha-1-phosphate. N-Acetylmuramate + ATP <=> N-Acetylmuramic acid alpha-1-phosphate + ADP (R11024, EC 2.7.1.221). Catalysed by N-acetylmuramate 1-kinase: tsaE (QA636_00360).
Step 4: N-Acetylmuramic acid alpha-1-phosphate => UDP-N-acetylmuramate. N-Acetylmuramic acid alpha-1-phosphate + UTP <=> UDP-N-acetylmuramate + Diphosphate (R11025, EC 2.7.7.99). Catalysed by N-acetyl-alpha-D-muramate 1-phosphate uridylyltransferase: QA636_00370.

## Further reactions
* D-Glucose 1-phosphate => CDP-glucose. CTP + D-Glucose 1-phosphate <=> Diphosphate + CDP-glucose (R00956, EC 2.7.7.33). Catalysed by glucose-1-phosphate cytidylyltransferase: QA636_08345.
* CDP-4-dehydro-6-deoxy-D-glucose => CDP-4-dehydro-3,6-dideoxy-D-glucose. CDP-4-dehydro-3,6-dideoxy-D-glucose + NAD+ + H2O <=> CDP-4-dehydro-6-deoxy-D-glucose + NADH + H+ (R03391, EC 1.17.1.1). Catalysed by CDP-4-dehydro-6-deoxyglucose reductase, E3: QA636_05075.
* CDP-4-dehydro-6-deoxy-D-glucose => CDP-4-dehydro-3,6-dideoxy-D-glucose. CDP-4-dehydro-3,6-dideoxy-D-glucose + NADP+ + H2O <=> CDP-4-dehydro-6-deoxy-D-glucose + NADPH + H+ (R03392, EC 1.17.1.1). Catalysed by CDP-4-dehydro-6-deoxyglucose reductase, E3: QA636_05075.
* D-glycero-alpha-D-manno-Heptose 1,7-bisphosphate => D-glycero-alpha-D-manno-Heptose 1-phosphate. D-glycero-alpha-D-manno-Heptose 1,7-bisphosphate + H2O <=> D-glycero-alpha-D-manno-Heptose 1-phosphate + Orthophosphate (R09771, EC 3.1.3.83). Catalysed by D-glycero-D-manno-heptose 1,7-bisphosphate phosphatase: QA636_16160.
* UDP-N-acetyl-alpha-D-glucosamine <=> UDP-N-acetyl-D-mannosamine (R00420, EC 5.1.3.14). Catalysed by UDP-N-acetylglucosamine 2-epimerase (non-hydrolysing): wecB (QA636_08380).
* D-Glucose 1-phosphate => ADP-glucose. ATP + D-Glucose 1-phosphate <=> Diphosphate + ADP-glucose (R00948, EC 2.7.7.27). Catalysed by glucose-1-phosphate adenylyltransferase: glgC (QA636_32750).
* GDP-mannose => GDP-D-mannuronate. GDP-mannose + H2O + 2 NAD+ <=> GDP-D-mannuronate + 2 NADH + 2 H+ (R00880, EC 1.1.1.132). Catalysed by GDP-mannose 6-dehydrogenase: QA636_29730.
* alpha-D-Glucose 6-phosphate <=> D-Fructose 6-phosphate (R13199, EC 5.3.1.9). Catalysed by transaldolase / glucose-6-phosphate isomerase: QA636_12515.
* UDP-L-arabinose <=> UDP-L-arabinofuranose (R09009, EC 5.4.99.9). Catalysed by UDP-galactopyranose mutase: glf.
* N-Acetyl-D-glucosamine => N-Acetyl-alpha-D-glucosamine 1-phosphate. N-Acetyl-D-glucosamine + ATP <=> N-Acetyl-alpha-D-glucosamine 1-phosphate + ADP (R08968, EC 2.7.1.162, 2.7.1.-). Catalysed by N-acetylmuramate 1-kinase: tsaE.
* D-Fructose => D-Fructose 6-phosphate. ATP + D-Fructose <=> ADP + D-Fructose 6-phosphate (R00760, EC 2.7.1.4). Catalysed by fructokinase: QA636_10335.

## Modules complete in this genome
* UDP-Glc biosynthesis, Glc => UDP-Glc (M00549)
* dTDP-L-Rha biosynthesis, Glc-1P => dTDP-L-Rha (M00793)
* UDP-GlcNAc biosynthesis, prokaryotes, Fru-6P => UDP-GlcNAc (M00909)
* UDP-MurNAc biosynthesis, Fru-6P => UDP-MurNAc (M00995)
* GDP-L-Fuc biosynthesis, GDP-Man => GDP-L-Fuc (M01016)
* UDP-GlcA/GalA biosynthesis, UDP-Glc => UDP-GlcA => UDP-GalA (M00999)
* UDP-ManNAc3NAcA biosynthesis, UDP-GlcNAc => UDP-ManNAc3NAcA (M01035)
* UDP-Galf biosynthesis, UDP-Glc => UDP-Galf (M01004)
* GDP-Man biosynthesis, Fru-6P => GDP-Man (M01000)
